1263010.0 (lanl/friendlyNets): Riboflavin metabolism
Organism: Firmicutes bacterium CAG:227
9 reactions and 5 genes.
The model file names no subsystems; reactions are grouped by the subsystem or pathway that their identifiers have in BiGG, VMH, KEGG or MetaCyc, so a group may be only a fragment of its pathway.

1. D-ribulose 5-phosphate formate-lyase (L-3,4-dihydroxybutan-2-one 4-phosphate-forming) (rxn05040_c0), EC 4.1.99.12
   D-Ribulose5-phosphate → Formate + 3-4-dihydroxy-2-butanone4-phosphate + H+  (cytosol)
   Genes: CDC94113.1

2. 5-amino-6-(D-ribitylamino)uracil butanedionetransferase (rxn03080_c0), EC 2.5.1.78
   4--1-D-Ribitylamino-5-aminouracil + 3-4-dihydroxy-2-butanone4-phosphate → 6-7-Dimethyl-8--1-D-ribityllumazine + 2 H2O + Phosphate + H+  (cytosol)
   Genes: CDC94114.1

3. 6,7-Dimethyl-8-(1-D-ribityl)lumazine:6,7-dimethyl-8-(1-D-ribityl)lumazine 2,3-butanediyltransferase (rxn00048_c0), EC 2.5.1.9
   H+ + 2 6-7-Dimethyl-8--1-D-ribityllumazine → Riboflavin + 4--1-D-Ribitylamino-5-aminouracil  (cytosol)
   Genes: CDC94112.1

4. ATP:riboflavin 5'-phosphotransferase (rxn00392_c0), EC 2.7.1.26
   Riboflavin + ATP → FMN + ADP + H+  (cytosol)
   Genes: CDC93258.1

5. ATP:FMN adenylyltransferase (rxn00122_c0), EC 2.7.7.2
   ATP + FMN → FAD + PPi  (cytosol)
   Genes: CDC93258.1

6. GTP 7,8-8,9-dihydrolase (diphosphate-forming) (rxn00300_c0), EC 3.5.4.25
   GTP + 3 H2O → 2,5-Diamino-6-(5'-phosphoribosylamino)-4-pyrimidineone + PPi + Formate + 3 H+  (cytosol)
   Genes: CDC94113.1

7. 2,5-Diamino-6-hydroxy-4-(5-phosphoribosylamino)-pyrimidine 2-aminohydrolase (rxn02475_c0), EC 3.5.4.26
   H2O + H+ + 2,5-Diamino-6-(5'-phosphoribosylamino)-4-pyrimidineone → 5-Amino-6--5-phosphoribosylaminouracil + NH3  (cytosol)
   Genes: CDC94111.1

8. 5-amino-6-(5-phosphoribitylamino)uracil:NADP+ 1'-oxidoreductase (rxn02474_c0), EC 1.1.1.193
   5-Amino-6--5-phosphoribitylaminouracil + NADP ⇌ NADPH + H+ + 5-Amino-6--5-phosphoribosylaminouracil  (cytosol)
   Genes: CDC94111.1

9. 2,5-diamino-6-ribitylamino-4(3H)-pyrimidinone 5'-phosphate deaminase (rxn10506_c0), EC 3.5.4.-
   2,5-diamino-6-ribitylamino-4(3H)-pyrimidinone 5'-phosphate + H2O + H+ → NH3 + 5-Amino-6--5-phosphoribitylaminouracil  (cytosol)
   Genes: CDC94111.1